One subsystem of modelPtHT (jdtibochab/sensitivityAnalysis), a genome-scale metabolic model of Phaeodactylum tricornutum CCAP 1055/1: 19 reactions and 20 genes.

1. 2-oxoisovalerate dehydrogenase (acylating; 3-methyl-2-oxopentanoate), mitochondrial, EC 1.2.1, 1.2.1.25
   CoA + NAD+ + (S)-3-Methyl-2-oxopentanoate → NADH + CO2 + 2-Methylbutanoyl-CoA  (mitochondrion)
   Genes: PHATRDRAFT_11021 and PHATRDRAFT_9476 and DHLTA_4 [PHATRDRAFT_54219] and DLDH [PHATRDRAFT_26432]

2. 2-methylacyl-coa dehydrogenase, trans-2-Methylbut-2-enoyl-CoA forming, EC 1.3.99.3
   FAD + 2-Methylbutanoyl-CoA → FADH2 + Trans-2-Methylbut-2-enoyl-CoA  (mitochondrion)
   Genes: PHATRDRAFT_20310

3. Enoyl-coa hydratase, 3-Hydroxy-2-methylbutyryl-CoA forming, EC 4.2.1.17
   H2O + Trans-2-Methylbut-2-enoyl-CoA ⇌ (S)-3-Hydroxy-2-methylbutyryl-CoA  (mitochondrion)
   Genes: PHATRDRAFT_55192

4. (2S,3S)-3-hydroxy-2-methylbutanoyl-CoA:NAD+ oxidoreductase, EC 1.1.1.178, 1.1.1.35
   NAD+ + (S)-3-Hydroxy-2-methylbutyryl-CoA ⇌ H+ + NADH + 2-Methyl-3-acetoacetyl-CoA  (mitochondrion)
   Genes: HAD1 [PHATRDRAFT_41886] or HAD2 [PHATRDRAFT_39681]

5. Acetyl-CoA C-acyltransferase, EC 2.3.1.16, 2.3.1.9
   CoA + 2-Methyl-3-acetoacetyl-CoA → Acetyl-CoA + Propanoyl-CoA  (mitochondrion)
   Genes: PHATRDRAFT_45947

6. Propionyl-CoA carboxylase, mitochondrial, EC 6.4.1.3
   ATP + Propanoyl-CoA + Bicarbonate → H+ + Phosphate + ADP + (S)-Methylmalonyl-CoA  (mitochondrion)
   Genes: PHATRDRAFT_45886 and PHATRDRAFT_51245

7. Methylmalonyl-CoA epimerase/racemase, EC 5.1.99.1
   (R)-Methylmalonyl-CoA ⇌ (S)-Methylmalonyl-CoA  (mitochondrion)
   Genes: PHATRDRAFT_46728

8. 2-oxoisovalerate dehydrogenase (acylating; 3-methyl-2-oxobutanoate), mitochondrial, EC 1.2.1.25
   CoA + NAD+ + 3-Methyl-2-oxobutanoate → NADH + CO2 + Isobutyryl-CoA  (mitochondrion)
   Genes: PHATRDRAFT_11021 and PHATRDRAFT_9476 and DHLTA_4 [PHATRDRAFT_54219] and DLDH [PHATRDRAFT_26432]

9. 2-methylacyl-coa dehydrogenase, 2-Methylprop-2-enoyl-CoA forming, EC 1.3.8, 1.3.99.3
   FAD + Isobutyryl-CoA → FADH2 + 2-Methylprop-2-enoyl-CoA  (mitochondrion)
   Genes: PHATRDRAFT_20310

10. Enoyl-coa hydratase, 3-Hydroxyisobutyryl-CoA forming, EC 4.2.1.17
   H2O + 2-Methylprop-2-enoyl-CoA ⇌ (S)-3-Hydroxyisobutyryl-CoA  (mitochondrion)
   Genes: PHATRDRAFT_55192

11. 3-hydroxyisobutyryl-CoA hydrolase, mitochondrial, EC 3.1.2.4
   H2O + (S)-3-Hydroxyisobutyryl-CoA → H+ + CoA + 3-Hydroxy-2-methylpropanoate  (mitochondrion)
   Genes: PHATRDRAFT_54528

12. 3-hydroxyisobutyrate dehydrogenase, mitochondrial, EC 1.1.1.31
   NAD+ + 3-Hydroxy-2-methylpropanoate ⇌ H+ + NADH + 2-Methyl-3-oxopropanoate  (mitochondrion)
   Genes: PHATRDRAFT_45141 or HAD1 [PHATRDRAFT_41886]

13. Methylmalonate-semialdehyde dehydrogenase, EC 1.2.1.27
   CoA + NAD+ + 2-Methyl-3-oxopropanoate → NADH + CO2 + Propanoyl-CoA  (mitochondrion)
   Genes: PHATRDRAFT_23467

14. 2-oxoisovalerate dehydrogenase (acylating; 4-methyl-2-oxopentaoate), mitochondrial, EC 1.2.1, 1.2.1.25
   CoA + NAD+ + 4-Methyl-2-oxopentanoate → NADH + CO2 + Isovaleryl-CoA  (mitochondrion)
   Genes: PHATRDRAFT_11021 and PHATRDRAFT_9476 and DHLTA_4 [PHATRDRAFT_54219] and DLDH [PHATRDRAFT_26432]

15. Isovaleryl-coa dehydrogenase, EC 1.3.8.4, 1.3.8.7, 1.3.99.10
   FAD + Isovaleryl-CoA → FADH2 + 3-Methylbut-2-enoyl-CoA  (mitochondrion)
   Genes: PHATRDRAFT_22019

16. Methylcrotonoyl-CoA carboxylase, mitochondrial, EC 6.4.1.4
   ATP + Bicarbonate + 3-Methylbut-2-enoyl-CoA → H+ + Phosphate + ADP + 3-Methylglutaconyl-CoA  (mitochondrion)
   Genes: PHATRDRAFT_843 and PHATRDRAFT_draft976

17. Methylglutaconyl-coa hydratase, EC 4.2.1.18
   H2O + 3-Methylglutaconyl-CoA ⇌ Hydroxymethylglutaryl CoA  (mitochondrion)
   Genes: PHATRDRAFT_55192

18. Hydroxymethylglutaryl-CoA lyase, EC 4.1.3.4
   Hydroxymethylglutaryl CoA → Acetyl-CoA + Acetoacetate  (mitochondrion)
   Genes: HCL1 [PHATRDRAFT_13643]

19. Methylmalonyl-CoA mutase, EC 5.4.99.2
   (R)-Methylmalonyl-CoA ⇌ Succinyl-CoA  (mitochondrion)
   Genes: PHATRDRAFT_51830

Subsystem: Amino acid metabolism: Valine, Leucine and Isoleucine degradation